Solarfood_original (AzizBenA/iABA974_SoF1_GEM): Glycine and Serine Metabolism
Organism: an organism or community that the file does not name
14 reactions and 13 genes.
The model file names no subsystems; reactions are grouped by the subsystem or pathway that their identifiers have in BiGG, VMH, KEGG or MetaCyc, so a group may be only a fragment of its pathway.

1. Alanine glyoxylate aminotransferase  irreversible, EC 2.6.1.44
   L-Alanine + Glyoxylate ⇌ Glycine + Pyruvate  (cytosol)
   Genes: AAFOLC_20155

2. Glycine hydroxymethyltransferase, reversible, EC 2.1.2.1
   L-Serine + 5,6,7,8-Tetrahydrofolate ⇌ Glycine + H2O + 5,10-Methylenetetrahydrofolate  (cytosol)
   Genes: AAFOLC_07690 or AAFOLC_15865

3. Glycine C-acetyltransferase, EC 2.3.1.29, 2.3.1.37
   Acetyl-CoA + Glycine ⇌ L-2-Amino-3-oxobutanoate + CoA  (cytosol)
   Genes: AAFOLC_00955

4. (S)-alpha-hydroxyglutarate dehydrogenase, EC 1.1.1.272, 1.1.1.399
   (S)-2-Hydroxyglutarate + NAD+ ⇌ 2-Oxoglutarate + H+ + NADH  (cytosol)
   Genes: AAFOLC_11415

5. D-serine dehydrogenase
   NADP+ + D-Serine ⇌ 2-Aminomalonate semialdehyde + H+ + NADPH  (cytosol)
   Genes: AAFOLC_09245

6. L-serine dehydrogenase, EC 1.1.1.276
   NADP+ + L-Serine ⇌ 2-Aminomalonate semialdehyde + H+ + NADPH  (cytosol)
   Genes: AAFOLC_09245

7. Glycerate kinase, EC 2.7.1.165, 2.7.1.31
   ATP + (R)-Glycerate → D-Glycerate 2-phosphate + ADP + H+  (cytosol)
   Genes: AAFOLC_20300

8. Homoserine dehydrogenase  NADH   irreversible, EC 1.1.1.3
   L-Aspartate 4-semialdehyde + H+ + NADH → L-Homoserine + NAD+  (cytosol)
   Genes: AAFOLC_09555

9. Phosphoglycerate dehydrogenase, EC 1.1.1.95
   3-Phospho-D-glycerate + NAD+ → 3-Phosphohydroxypyruvate + H+ + NADH  (cytosol)
   Genes: AAFOLC_00675 or AAFOLC_11415

10. Phosphoserine transaminase, EC 2.6.1.52
   3-Phosphohydroxypyruvate + L-Glutamate → 2-Oxoglutarate + O-Phospho-L-serine  (cytosol)
   Genes: AAFOLC_00670 or AAFOLC_20155

11. Phosphoserine phosphatase (L-serine), EC 3.1.3.3
   H2O + O-Phospho-L-serine → Phosphate + L-Serine  (cytosol)
   Genes: AAFOLC_19515

12. L-serine deaminase, EC 4.3.1.15, 4.3.1.17, 4.3.1.19
   L-Serine → Ammonium + Pyruvate  (cytosol)
   Genes: AAFOLC_15530

13. Phospho-L-serine phosphatase (periplasmic), EC 3.1.3.3
   H2O + O-Phospho-L-serine → Phosphate + L-Serine  (periplasm)
   Genes: AAFOLC_19515

14. Sarcosine oxidase, EC 1.5.3.1
   H2O + O2 + Sarcosine → Formaldehyde + Glycine + Hydrogen peroxide  (cytosol)
   Genes: AAFOLC_08460